Pathway: Carbon metabolism - Novosphingobium sp. PP1Y
KEGG pathway npp01200
Organism: Novosphingobium sp. PP1Y (Prokaryotes > Bacteria > Alphaproteobacteria > Novosphingobium)
Derived from the reference map by orthology, which does not show that the pathway is active here.
Class: Pathway map

Glycolysis (Embden-Meyerhof pathway), glucose => pyruvate (module M00001, complete in this genome):
1. alpha-D-Glucose => alpha-D-Glucose 6-phosphate. ATP + alpha-D-Glucose <=> ADP + alpha-D-Glucose 6-phosphate (R01786, EC 2.7.1.2). Catalysed by glucokinase: PP1Y_AT6927.
2. alpha-D-Glucose 6-phosphate <=> D-Fructose 6-phosphate (R13199, EC 5.3.1.9). Catalysed by glucose-6-phosphate isomerase: PP1Y_AT29797.
3. D-Fructose 6-phosphate => D-Fructose 1,6-bisphosphate. ATP + D-Fructose 6-phosphate <=> ADP + D-Fructose 1,6-bisphosphate (R00756, EC 2.7.1.11). Catalysed by 6-phosphofructokinase 2: PP1Y_AT18091, PP1Y_AT24049.
4. D-Fructose 1,6-bisphosphate <=> Glycerone phosphate + D-Glyceraldehyde 3-phosphate (R01068, EC 4.1.2.13). Catalysed by fructose-bisphosphate aldolase, class I: PP1Y_AT28733.
5. Glycerone phosphate <=> D-Glyceraldehyde 3-phosphate. D-Glyceraldehyde 3-phosphate <=> Glycerone phosphate (R01015, EC 5.3.1.1). Catalysed by triosephosphate isomerase (TIM): PP1Y_AT27062.
6. D-Glyceraldehyde 3-phosphate <=> 3-Phospho-D-glyceroyl phosphate. D-Glyceraldehyde 3-phosphate + Orthophosphate + NAD+ <=> 3-Phospho-D-glyceroyl phosphate + NADH + H+ (R01061, EC 1.2.1.12, 1.2.1.59). Catalysed by glyceraldehyde 3-phosphate dehydrogenase (phosphorylating): PP1Y_AT28765; glyceraldehyde-3-phosphate dehydrogenase (NAD(P)+) (phosphorylating): PP1Y_AT23129. Alternatively: D-Glyceraldehyde 3-phosphate + Orthophosphate + NADP+ <=> 3-Phospho-D-glyceroyl phosphate + NADPH + H+ (R01063, EC 1.2.1.59). Catalysed by glyceraldehyde-3-phosphate dehydrogenase (NAD(P)+) (phosphorylating): PP1Y_AT23129.
7. 3-Phospho-D-glyceroyl phosphate <=> 3-Phospho-D-glycerate. ATP + 3-Phospho-D-glycerate <=> ADP + 3-Phospho-D-glyceroyl phosphate (R01512, EC 2.7.2.3). Catalysed by phosphoglycerate kinase: PP1Y_AT22937, PP1Y_AT28745.
8. 3-Phospho-D-glycerate <=> 2-Phospho-D-glycerate. 2-Phospho-D-glycerate <=> 3-Phospho-D-glycerate (R01518, EC 5.4.2.11). Catalysed by 2,3-bisphosphoglycerate-dependent phosphoglycerate mutase: PP1Y_AT710.
9. 2-Phospho-D-glycerate <=> Phosphoenolpyruvate. 2-Phospho-D-glycerate <=> Phosphoenolpyruvate + H2O (R00658, EC 4.2.1.11). Catalysed by enolase 1/2/3: PP1Y_AT24969.
10. Phosphoenolpyruvate => Pyruvate. ATP + Pyruvate <=> ADP + Phosphoenolpyruvate (R00200, EC 2.7.1.40). Catalysed by pyruvate kinase: PP1Y_AT35211.

Citrate cycle (TCA cycle, Krebs cycle) (module M00009, complete in this genome):
1. Acetyl-CoA + Oxaloacetate <=> Citrate. Citrate + CoA <=> Acetyl-CoA + H2O + Oxaloacetate (R00351, EC 2.3.3.1). Catalysed by citrate synthase: PP1Y_AT27179.
2. Citrate => Isocitrate. Citrate <=> cis-Aconitate + H2O (R01325, EC 4.2.1.3). Catalysed by aconitate hydratase: PP1Y_AT35121; aconitate hydratase 2 / 2-methylisocitrate dehydratase: PP1Y_AT11916. Then: Isocitrate <=> cis-Aconitate + H2O (R01900, EC 4.2.1.3). Catalysed by aconitate hydratase: PP1Y_AT35121; aconitate hydratase 2 / 2-methylisocitrate dehydratase: PP1Y_AT11916. Alternatively: Citrate <=> Isocitrate (R01324, EC 4.2.1.3). Catalysed by aconitate hydratase: PP1Y_AT35121; aconitate hydratase 2 / 2-methylisocitrate dehydratase: PP1Y_AT11916.
3. Isocitrate => 2-Oxoglutarate. Isocitrate + NADP+ <=> Oxalosuccinate + NADPH + H+ (R01899, EC 1.1.1.42). Catalysed by isocitrate dehydrogenase: PP1Y_AT30385. Then: Oxalosuccinate <=> 2-Oxoglutarate + CO2 (R00268, EC 1.1.1.42). Catalysed by isocitrate dehydrogenase: PP1Y_AT30385. Alternatively: Isocitrate + NADP+ <=> 2-Oxoglutarate + CO2 + NADPH + H+ (R00267, EC 1.1.1.42). Catalysed by isocitrate dehydrogenase: PP1Y_AT30385.
4. 2-Oxoglutarate + Enzyme N6-(lipoyl)lysine => [Dihydrolipoyllysine-residue succinyltransferase] S-succinyldihydrolipoyllysine. 2-Oxoglutarate + Thiamin diphosphate <=> 3-Carboxy-1-hydroxypropyl-ThPP + CO2 (R00621, EC 1.2.4.2). Catalysed by 2-oxoglutarate dehydrogenase E1 component: PP1Y_AT17276. Then: 3-Carboxy-1-hydroxypropyl-ThPP + Enzyme N6-(lipoyl)lysine <=> [Dihydrolipoyllysine-residue succinyltransferase] S-succinyldihydrolipoyllysine + Thiamin diphosphate (R03316, EC 1.2.4.2). Catalysed by 2-oxoglutarate dehydrogenase E1 component: PP1Y_AT17276. Alternatively: 2-Oxoglutarate + Enzyme N6-(lipoyl)lysine <=> [Dihydrolipoyllysine-residue succinyltransferase] S-succinyldihydrolipoyllysine + CO2 (R01700, EC 1.2.4.2). Catalysed by 2-oxoglutarate dehydrogenase E1 component: PP1Y_AT17276.
5. [Dihydrolipoyllysine-residue succinyltransferase] S-succinyldihydrolipoyllysine => Succinyl-CoA + Enzyme N6-(dihydrolipoyl)lysine. Succinyl-CoA + Enzyme N6-(dihydrolipoyl)lysine <=> CoA + [Dihydrolipoyllysine-residue succinyltransferase] S-succinyldihydrolipoyllysine (R02570, EC 2.3.1.61). Catalysed by 2-oxoglutarate dehydrogenase E2 component (dihydrolipoamide succinyltransferase): PP1Y_AT17267.
6. Enzyme N6-(dihydrolipoyl)lysine => Enzyme N6-(lipoyl)lysine. Enzyme N6-(dihydrolipoyl)lysine + NAD+ <=> Enzyme N6-(lipoyl)lysine + NADH + H+ (R07618, EC 1.8.1.4). Catalysed by dihydrolipoyl dehydrogenase: PP1Y_AT17260, PP1Y_AT25757.
- Alternative to steps 4-5: 2-Oxoglutarate <=> Succinyl-CoA. 2 Reduced ferredoxin + Succinyl-CoA + CO2 + 2 H+ <=> 2 Oxidized ferredoxin + 2-Oxoglutarate + CoA (R01197, EC 1.2.7.11, 1.2.7.3). Catalysed by 2-oxoglutarate/2-oxoacid ferredoxin oxidoreductase subunit alpha: PP1Y_AT30563; 2-oxoglutarate/2-oxoacid ferredoxin oxidoreductase subunit beta: PP1Y_AT30556.
7. Succinyl-CoA <=> Succinate. ATP + Succinate + CoA <=> ADP + Orthophosphate + Succinyl-CoA (R00405, EC 6.2.1.5). Catalysed by succinyl-CoA synthetase alpha subunit: PP1Y_AT17301; succinyl-CoA synthetase beta subunit: PP1Y_AT433.
8. Succinate <=> Fumarate. Quinone + Succinate <=> Hydroquinone + Fumarate (R02164, EC 1.3.5.1). Catalysed by succinate dehydrogenase flavoprotein subunit: PP1Y_AT30672; succinate dehydrogenase iron-sulfur subunit: PP1Y_AT21737; succinate dehydrogenase cytochrome b subunit: PP1Y_AT30692; succinate dehydrogenase membrane anchor subunit: PP1Y_AT30686.
9. Fumarate <=> (S)-Malate. (S)-Malate <=> Fumarate + H2O (R01082, EC 4.2.1.2). Catalysed by fumarate hydratase, class I: PP1Y_AT37168; fumarate hydratase, class II: PP1Y_AT4446.
10. (S)-Malate <=> Oxaloacetate. (S)-Malate + NAD+ <=> Oxaloacetate + NADH + H+ (R00342, EC 1.1.1.37). Catalysed by malate dehydrogenase: PP1Y_AT17313.

Pentose phosphate pathway, non-oxidative phase, fructose-6P => ribose-5P (module M00007, complete in this genome):
1. D-Fructose 6-phosphate + D-Glyceraldehyde 3-phosphate <=> D-Erythrose 4-phosphate + D-Xylulose 5-phosphate (R01067, EC 2.2.1.1). Catalysed by transketolase: PP1Y_AT28774.
2. D-Erythrose 4-phosphate + D-Fructose 6-phosphate <=> Sedoheptulose 7-phosphate + D-Glyceraldehyde 3-phosphate. Sedoheptulose 7-phosphate + D-Glyceraldehyde 3-phosphate <=> D-Erythrose 4-phosphate + D-Fructose 6-phosphate (R08575, EC 2.2.1.2). Catalysed by transaldolase: PP1Y_AT27797.
3. Sedoheptulose 7-phosphate + D-Glyceraldehyde 3-phosphate <=> D-Ribose 5-phosphate + D-Xylulose 5-phosphate (R01641, EC 2.2.1.1). Catalysed by transketolase: PP1Y_AT28774.
4. D-Xylulose 5-phosphate <=> D-Ribulose 5-phosphate. D-Ribulose 5-phosphate <=> D-Xylulose 5-phosphate (R01529, EC 5.1.3.1). Catalysed by ribulose-phosphate 3-epimerase: PP1Y_AT1104.
5. D-Ribulose 5-phosphate <=> D-Ribose 5-phosphate. D-Ribose 5-phosphate <=> D-Ribulose 5-phosphate (R01056, EC 5.3.1.6). Catalysed by ribose 5-phosphate isomerase B: PP1Y_AT24841.

Glyoxylate cycle (module M00012, complete in this genome):
1. Acetyl-CoA + Oxaloacetate <=> Citrate. Reaction R00351 (PP1Y_AT27179), as in step 1 of module M00009.
2. Citrate => cis-Aconitate. Reaction R01325 (PP1Y_AT35121, PP1Y_AT11916), as in step 2 of module M00009.
3. cis-Aconitate => Isocitrate. Reaction R01900 (PP1Y_AT35121, PP1Y_AT11916), as in step 2 of module M00009.
4. Isocitrate => Glyoxylate. Isocitrate <=> Succinate + Glyoxylate (R00479, EC 4.1.3.1). Catalysed by isocitrate/methylisocitrate lyase: PP1Y_AT18131.
5. Acetyl-CoA + Glyoxylate <=> (S)-Malate. (S)-Malate + CoA <=> Acetyl-CoA + H2O + Glyoxylate (R00472, EC 2.3.3.9). Catalysed by malate synthase: PP1Y_AT20390.
6. (S)-Malate <=> Oxaloacetate. Reaction R00342 (PP1Y_AT17313), as in step 10 of module M00009.

Entner-Doudoroff pathway, glucose-6P => glyceraldehyde-3P + pyruvate (module M00008, complete in this genome):
1. beta-D-Glucose 6-phosphate => D-Glucono-1,5-lactone 6-phosphate. beta-D-Glucose 6-phosphate + NADP+ <=> D-Glucono-1,5-lactone 6-phosphate + NADPH + H+ (R02736, EC 1.1.1.363, 1.1.1.49). Catalysed by glucose-6-phosphate 1-dehydrogenase: PP1Y_AT6952.
2. D-Glucono-1,5-lactone 6-phosphate => 6-Phospho-D-gluconate. D-Glucono-1,5-lactone 6-phosphate + H2O <=> 6-Phospho-D-gluconate (R02035, EC 3.1.1.31). Catalysed by 6-phosphogluconolactonase: PP1Y_AT8223.
3. 6-Phospho-D-gluconate => 2-Dehydro-3-deoxy-6-phospho-D-gluconate. 6-Phospho-D-gluconate <=> 2-Dehydro-3-deoxy-6-phospho-D-gluconate + H2O (R02036, EC 4.2.1.12). Catalysed by phosphogluconate dehydratase: PP1Y_AT6936.
4. 2-Dehydro-3-deoxy-6-phospho-D-gluconate <=> D-Glyceraldehyde 3-phosphate + Pyruvate (R05605, EC 4.1.2.14). Catalysed by 2-dehydro-3-deoxyphosphogluconate aldolase / (4S)-4-hydroxy-2-oxoglutarate aldolase: PP1Y_AT6922.

Glycine cleavage system (module M00621, complete in this genome):
1. Glycine + Lipoylprotein <=> [Protein]-S8-aminomethyldihydrolipoyllysine + CO2 (R03425, EC 1.4.4.2). Catalysed by glycine cleavage system P protein (glycine dehydrogenase) subunit 1: PP1Y_AT27955; glycine cleavage system P protein (glycine dehydrogenase) subunit 2: PP1Y_AT27936.
2. [Protein]-S8-aminomethyldihydrolipoyllysine + Tetrahydrofolate <=> Dihydrolipoylprotein + 5,10-Methylenetetrahydrofolate + Ammonia (R04125, EC 2.1.2.10). Catalysed by glycine cleavage system T protein (aminomethyltransferase): PP1Y_AT27970.
3. Dihydrolipoylprotein => Lipoylprotein. Dihydrolipoylprotein + NAD+ <=> Lipoylprotein + NADH + H+ (R03815, EC 1.8.1.4). Catalysed by dihydrolipoyl dehydrogenase: PP1Y_AT17260, PP1Y_AT25757.
4. From the substrate of step 2: Glycine + Tetrahydrofolate => Ammonia + 5,10-Methylenetetrahydrofolate. Glycine + Tetrahydrofolate + NAD+ <=> 5,10-Methylenetetrahydrofolate + Ammonia + CO2 + NADH + H+ (R01221, EC 1.4.1.27). Catalysed by glycine cleavage system P protein (glycine dehydrogenase) subunit 1: PP1Y_AT27955; glycine cleavage system P protein (glycine dehydrogenase) subunit 2: PP1Y_AT27936; dihydrolipoyl dehydrogenase: PP1Y_AT17260, PP1Y_AT25757; glycine cleavage system T protein (aminomethyltransferase): PP1Y_AT27970; glycine cleavage system H protein: PP1Y_AT27967.

Serine biosynthesis, glycerate-3P => serine (module M00020, complete in this genome):
1. 3-Phospho-D-glycerate => 3-Phosphonooxypyruvate. 3-Phospho-D-glycerate + NAD+ <=> 3-Phosphonooxypyruvate + NADH + H+ (R01513, EC 1.1.1.95). Catalysed by D-3-phosphoglycerate dehydrogenase / 2-oxoglutarate reductase: PP1Y_AT19494.
2. 3-Phosphonooxypyruvate => O-Phospho-L-serine. O-Phospho-L-serine + 2-Oxoglutarate <=> 3-Phosphonooxypyruvate + L-Glutamate (R04173, EC 2.6.1.52). Catalysed by phosphoserine aminotransferase: PP1Y_AT19485.
3. O-Phospho-L-serine => L-Serine. O-Phospho-L-serine + H2O <=> L-Serine + Orthophosphate (R00582, EC 3.1.3.3). Catalysed by phosphoserine phosphatase: PP1Y_AT24704.

Propanoyl-CoA metabolism, propanoyl-CoA => succinyl-CoA (module M00741, complete in this genome):
1. Propanoyl-CoA => (S)-Methylmalonyl-CoA. ATP + Propanoyl-CoA + HCO3- <=> ADP + Orthophosphate + (S)-Methylmalonyl-CoA (R01859, EC 6.4.1.3). Catalysed by propionyl-CoA carboxylase alpha subunit: PP1Y_AT29672; propionyl-CoA carboxylase beta subunit: PP1Y_AT29745.
2. (S)-Methylmalonyl-CoA => (R)-Methylmalonyl-CoA. (R)-Methylmalonyl-CoA <=> (S)-Methylmalonyl-CoA (R02765, EC 5.1.99.1). Catalysed by methylmalonyl-CoA/ethylmalonyl-CoA epimerase: PP1Y_AT29728.
3. (R)-Methylmalonyl-CoA <=> Succinyl-CoA (R00833, EC 5.4.99.2). Catalysed by methylmalonyl-CoA mutase: PP1Y_AT29712.

Pyruvate oxidation, pyruvate => acetyl-CoA (module M00307, complete in this genome):
1. Pyruvate + Thiamin diphosphate => 2-(alpha-Hydroxyethyl)thiamine diphosphate. Pyruvate + Thiamin diphosphate <=> 2-(alpha-Hydroxyethyl)thiamine diphosphate + CO2 (R00014, EC 1.2.4.1). Catalysed by pyruvate dehydrogenase E1 component subunit alpha: PP1Y_AT26309; pyruvate dehydrogenase E1 component subunit beta: PP1Y_AT26298.
2. 2-(alpha-Hydroxyethyl)thiamine diphosphate + Enzyme N6-(lipoyl)lysine <=> [Dihydrolipoyllysine-residue acetyltransferase] S-acetyldihydrolipoyllysine + Thiamin diphosphate (R03270, EC 1.2.4.1). Catalysed by pyruvate dehydrogenase E1 component subunit alpha: PP1Y_AT26309; pyruvate dehydrogenase E1 component subunit beta: PP1Y_AT26298.
3. [Dihydrolipoyllysine-residue acetyltransferase] S-acetyldihydrolipoyllysine => Acetyl-CoA + Enzyme N6-(dihydrolipoyl)lysine. Acetyl-CoA + Enzyme N6-(dihydrolipoyl)lysine <=> CoA + [Dihydrolipoyllysine-residue acetyltransferase] S-acetyldihydrolipoyllysine (R02569, EC 2.3.1.12). Catalysed by pyruvate dehydrogenase E2 component (dihydrolipoyllysine-residue acetyltransferase): PP1Y_AT13756, PP1Y_AT25743, PP1Y_Mpl5575.
- Alternative to steps 1-3: Pyruvate => Acetyl-CoA. Pyruvate + CoA + NAD+ <=> Acetyl-CoA + CO2 + NADH + H+ (R00209, EC 1.2.1.104). Catalysed by pyruvate dehydrogenase E1 component subunit alpha: PP1Y_AT26309; pyruvate dehydrogenase E1 component subunit beta: PP1Y_AT26298; dihydrolipoyl dehydrogenase: PP1Y_AT17260, PP1Y_AT25757; pyruvate dehydrogenase E2 component (dihydrolipoyllysine-residue acetyltransferase): PP1Y_AT13756, PP1Y_AT25743, PP1Y_Mpl5575. Alternatively: 2 Reduced ferredoxin + Acetyl-CoA + CO2 + 2 H+ <=> 2 Oxidized ferredoxin + Pyruvate + CoA (R01196, EC 1.2.7.1, 1.2.7.11). Catalysed by 2-oxoglutarate/2-oxoacid ferredoxin oxidoreductase subunit alpha: PP1Y_AT30563; 2-oxoglutarate/2-oxoacid ferredoxin oxidoreductase subunit beta: PP1Y_AT30556; pyruvate-ferredoxin/flavodoxin oxidoreductase: PP1Y_AT22962. Alternatively: Pyruvate + CoA + Oxidized flavodoxin <=> Acetyl-CoA + CO2 + Reduced flavodoxin (R10866, EC 1.2.8.1). Catalysed by pyruvate-ferredoxin/flavodoxin oxidoreductase: PP1Y_AT22962.
4. Enzyme N6-(dihydrolipoyl)lysine => Enzyme N6-(lipoyl)lysine. Reaction R07618 (PP1Y_AT17260, PP1Y_AT25757), as in step 6 of module M00009.

Cysteine biosynthesis, serine => cysteine (module M00021, complete in this genome):
1. L-Serine => O-Acetyl-L-serine. L-Serine + Acetyl-CoA <=> O-Acetyl-L-serine + CoA (R00586, EC 2.3.1.30). Catalysed by serine O-acetyltransferase: PP1Y_AT20527, PP1Y_AT7809.
2. O-Acetyl-L-serine + Hydrogen sulfide => L-Cysteine. O-Acetyl-L-serine + Hydrogen sulfide <=> L-Cysteine + Acetate (R00897, EC 2.5.1.47). Catalysed by cysteine synthase: PP1Y_AT25337, PP1Y_AT7336.

CAM (Crassulacean acid metabolism), light (module M00169, complete in this genome):
1. (S)-Malate <=> Pyruvate + CO2. (S)-Malate + NADP+ <=> Pyruvate + CO2 + NADPH + H+ (R00216, EC 1.1.1.40). Catalysed by malate dehydrogenase (oxaloacetate-decarboxylating)(NADP+): PP1Y_AT1011, PP1Y_Mpl10035.
2. Pyruvate => Phosphoenolpyruvate. ATP + Pyruvate + Orthophosphate <=> AMP + Phosphoenolpyruvate + Diphosphate (R00206, EC 2.7.9.1). Catalysed by pyruvate, orthophosphate dikinase: PP1Y_AT16019, PP1Y_AT25281, PP1Y_AT31098.

Reductive pentose phosphate cycle (Calvin cycle) (module M00165, partly present):
1. CO2 + D-Ribulose 1,5-bisphosphate => 3-Phospho-D-glycerate. Reaction R00024. No gene is listed for this step.
2. 3-Phospho-D-glycerate <=> 3-Phospho-D-glyceroyl phosphate. Reaction R01512 (PP1Y_AT22937, PP1Y_AT28745), as in step 7 of module M00001.
3. 3-Phospho-D-glyceroyl phosphate <=> D-Glyceraldehyde 3-phosphate. Reaction R01061 (PP1Y_AT28765, PP1Y_AT23129), as in step 6 of module M00001. Alternatively: Reaction R01063 (PP1Y_AT23129), as in step 6 of module M00001.
4. D-Glyceraldehyde 3-phosphate <=> Glycerone phosphate. Reaction R01015 (PP1Y_AT27062), as in step 5 of module M00001.
5. D-Glyceraldehyde 3-phosphate + Glycerone phosphate <=> D-Fructose 1,6-bisphosphate. Reaction R01068 (PP1Y_AT28733), as in step 4 of module M00001.
6. D-Fructose 1,6-bisphosphate => D-Fructose 6-phosphate. D-Fructose 1,6-bisphosphate + H2O <=> D-Fructose 6-phosphate + Orthophosphate (R00762, EC 3.1.3.11). Catalysed by fructose-1,6-bisphosphatase I: PP1Y_Mpl7755; fructose-1,6-bisphosphatase II / sedoheptulose-1,7-bisphosphatase: PP1Y_AT35871.
7. D-Fructose 6-phosphate + D-Glyceraldehyde 3-phosphate <=> D-Erythrose 4-phosphate + D-Xylulose 5-phosphate. Reaction R01067 (PP1Y_AT28774), as in step 1 of module M00007.
8. D-Erythrose 4-phosphate + Glycerone phosphate => Sedoheptulose 1,7-bisphosphate. Sedoheptulose 1,7-bisphosphate <=> Glycerone phosphate + D-Erythrose 4-phosphate (R01829, EC 4.1.2.13). Catalysed by fructose-bisphosphate aldolase, class I: PP1Y_AT28733.
9. From the product of step 7: D-Erythrose 4-phosphate + D-Fructose 6-phosphate <=> Sedoheptulose 7-phosphate + D-Glyceraldehyde 3-phosphate. Reaction R08575 (PP1Y_AT27797), as in step 2 of module M00007.
10. From the product of step 8: Sedoheptulose 1,7-bisphosphate => Sedoheptulose 7-phosphate. Sedoheptulose 1,7-bisphosphate + H2O <=> Sedoheptulose 7-phosphate + Orthophosphate (R01845, EC 3.1.3.11, 3.1.3.37). Catalysed by fructose-1,6-bisphosphatase II / sedoheptulose-1,7-bisphosphatase: PP1Y_AT35871.
11. Sedoheptulose 7-phosphate + D-Glyceraldehyde 3-phosphate <=> D-Ribose 5-phosphate + D-Xylulose 5-phosphate. Reaction R01641 (PP1Y_AT28774), as in step 3 of module M00007.
12. D-Ribose 5-phosphate <=> D-Ribulose 5-phosphate. Reaction R01056 (PP1Y_AT24841), as in step 5 of module M00007.
13. From the product of step 11: D-Xylulose 5-phosphate <=> D-Ribulose 5-phosphate. Reaction R01529 (PP1Y_AT1104), as in step 4 of module M00007.
14. D-Ribulose 5-phosphate => D-Ribulose 1,5-bisphosphate. Reaction R01523. No gene is listed for this step.

Reductive citrate cycle (Arnon-Buchanan cycle) (module M00173, partly present):
1. Acetyl-CoA <=> Pyruvate. Reaction R01196 (PP1Y_AT30563, PP1Y_AT30556, PP1Y_AT22962), as in the alternative to steps 1-3 of module M00307. Alternatively: Reaction R10866 (PP1Y_AT22962), as in the alternative to steps 1-3 of module M00307.
2. Pyruvate => Phosphoenolpyruvate. ATP + Pyruvate + H2O <=> AMP + Phosphoenolpyruvate + Orthophosphate (R00199, EC 2.7.9.2). Catalysed by pyruvate, water dikinase: PP1Y_AT23513. Alternatively: Reaction R00206 (PP1Y_AT16019, PP1Y_AT25281, PP1Y_AT31098), as in step 2 of module M00169.
3. Phosphoenolpyruvate => Oxaloacetate. Orthophosphate + Oxaloacetate <=> H2O + Phosphoenolpyruvate + CO2 (R00345, EC 4.1.1.31). Catalysed by phosphoenolpyruvate carboxylase: PP1Y_AT6901.
4. Oxaloacetate <=> (S)-Malate. Reaction R00342 (PP1Y_AT17313), as in step 10 of module M00009.
5. (S)-Malate <=> Fumarate. Reaction R01082 (PP1Y_AT37168, PP1Y_AT4446), as in step 9 of module M00009.
6. Fumarate <=> Succinate. Reaction R02164 (PP1Y_AT30672, PP1Y_AT21737, PP1Y_AT30692, PP1Y_AT30686), as in step 8 of module M00009.
7. Succinate <=> Succinyl-CoA. Reaction R00405 (PP1Y_AT17301, PP1Y_AT433), as in step 7 of module M00009.
8. Succinyl-CoA <=> 2-Oxoglutarate. Reaction R01197 (PP1Y_AT30563, PP1Y_AT30556), as in the alternative to steps 4-5 of module M00009.
9. 2-Oxoglutarate <=> Isocitrate. Reaction R00267 (PP1Y_AT30385), as in step 3 of module M00009.
10. Isocitrate => cis-Aconitate. Reaction R01900 (PP1Y_AT35121, PP1Y_AT11916), as in step 2 of module M00009.
11. cis-Aconitate => Citrate. Reaction R01325 (PP1Y_AT35121, PP1Y_AT11916), as in step 2 of module M00009.
12. Citrate => (3S)-Citryl-CoA. Reaction R01322. No gene is listed for this step.
13. (3S)-Citryl-CoA => Oxaloacetate + Acetyl-CoA. Reaction R00354. No gene is listed for this step.

Ethylmalonyl pathway (module M00373, partly present):
1. Acetyl-CoA <=> Acetoacetyl-CoA. 2 Acetyl-CoA <=> CoA + Acetoacetyl-CoA (R00238, EC 2.3.1.16, 2.3.1.9). Catalysed by acetyl-CoA C-acetyltransferase: PP1Y_AT12778, PP1Y_AT27433, PP1Y_AT29734, PP1Y_AT31387, PP1Y_AT31984, PP1Y_Mpl2944, PP1Y_Mpl2994.
2. Acetoacetyl-CoA <=> (R)-3-Hydroxybutanoyl-CoA. (R)-3-Hydroxybutanoyl-CoA + NADP+ <=> Acetoacetyl-CoA + NADPH + H+ (R01977, EC 1.1.1.36). Catalysed by acetoacetyl-CoA reductase: PP1Y_AT785, PP1Y_Lpl1399.
3. (R)-3-Hydroxybutanoyl-CoA <=> Crotonoyl-CoA. Reaction R03027. No gene is listed for this step.
4. Crotonoyl-CoA => (2S)-Ethylmalonyl-CoA. Reaction R09291. No gene is listed for this step.
5. (2S)-Ethylmalonyl-CoA <=> (2R)-Ethylmalonyl-CoA (R09979, EC 5.1.99.1). Catalysed by methylmalonyl-CoA/ethylmalonyl-CoA epimerase: PP1Y_AT29728.
6. (2R)-Ethylmalonyl-CoA => (2S)-Methylsuccinyl-CoA. Reaction R09292. No gene is listed for this step.
7. (2S)-Methylsuccinyl-CoA => 2-Methylfumaryl-CoA. (2S)-Methylsuccinyl-CoA + Electron-transferring flavoprotein <=> 2-Methylfumaryl-CoA + Reduced electron-transferring flavoprotein (R09293, EC 1.3.8.12). Catalysed by (2S)-methylsuccinyl-CoA dehydrogenase: PP1Y_AT31373, PP1Y_AT31999.
8. 2-Methylfumaryl-CoA <=> L-erythro-3-Methylmalyl-CoA. Reaction R05076. No gene is listed for this step.
9. L-erythro-3-Methylmalyl-CoA <=> Propanoyl-CoA + Glyoxylate. Reaction R00934. No gene is listed for this step.
10. Glyoxylate <=> L-Malyl-CoA. Reaction R00473. No gene is listed for this step.
11. L-Malyl-CoA => (S)-Malate. Reaction R10612. No gene is listed for this step.
12. From the product of step 9: Propanoyl-CoA => (S)-Methylmalonyl-CoA. Reaction R01859 (PP1Y_AT29672, PP1Y_AT29745), as in step 1 of module M00741.
13. (S)-Methylmalonyl-CoA => (R)-Methylmalonyl-CoA. Reaction R02765 (PP1Y_AT29728), as in step 2 of module M00741.
14. (R)-Methylmalonyl-CoA => Succinyl-CoA. Reaction R00833 (PP1Y_AT29712), as in step 3 of module M00741.

Further reactions:
- Acetyl-CoA => Malonyl-CoA. ATP + Acetyl-CoA + HCO3- <=> ADP + Orthophosphate + Malonyl-CoA (R00742, EC 6.4.1.2). Catalysed by acetyl-CoA carboxylase, biotin carboxylase subunit: PP1Y_AT19609; acetyl-CoA carboxylase carboxyl transferase subunit alpha: PP1Y_AT19599; acetyl-CoA carboxylase carboxyl transferase subunit beta: PP1Y_AT19630; acetyl-CoA carboxylase biotin carboxyl carrier protein: PP1Y_AT19621.
- 2-Methylfumaryl-CoA <=> 3-Methylfumaryl-CoA (R09283, EC 5.4.1.3). Catalysed by 2-methylfumaryl-CoA isomerase: PP1Y_AT31398, PP1Y_AT31978.
- 3-Methylfumaryl-CoA => (3S)-Citramalyl-CoA. 3-Methylfumaryl-CoA + H2O <=> (3S)-Citramalyl-CoA (R09282, EC 4.2.1.153). Catalysed by 3-methylfumaryl-CoA hydratase: PP1Y_AT31363, PP1Y_AT32009.
- (S)-3-Hydroxybutanoyl-CoA <=> Acetoacetyl-CoA. (S)-3-Hydroxybutanoyl-CoA + NAD+ <=> Acetoacetyl-CoA + NADH + H+ (R01975, EC 1.1.1.35). Catalysed by 3-hydroxyacyl-CoA dehydrogenase: PP1Y_AT12611, PP1Y_AT34666, PP1Y_Mpl8350.
- Hydrogen peroxide => Oxygen. 2 Hydrogen peroxide <=> Oxygen + 2 H2O (R00009, EC 1.11.1.6). Catalysed by catalase: PP1Y_AT24846.
- Glycine => L-Serine. 5,10-Methylenetetrahydrofolate + Glycine + H2O <=> Tetrahydrofolate + L-Serine (R00945, EC 2.1.2.1). Catalysed by glycine hydroxymethyltransferase: PP1Y_AT24830.
- D-Glycerate => 3-Phospho-D-glycerate. ATP + D-Glycerate <=> ADP + 3-Phospho-D-glycerate (R01514, EC 2.7.1.31). Catalysed by D-glycerate 3-kinase: PP1Y_AT25020.
- beta-D-Glucose 6-phosphate => D-Glucono-1,5-lactone 6-phosphate. beta-D-Glucose 6-phosphate + NAD+ <=> D-Glucono-1,5-lactone 6-phosphate + NADH + H+ (R10907, EC 1.1.1.363). Catalysed by glucose-6-phosphate 1-dehydrogenase: PP1Y_AT6952.
- Acetate <=> Acetyl phosphate. ATP + Acetate <=> ADP + Acetyl phosphate (R00315, EC 2.7.2.1). Catalysed by acetate kinase: PP1Y_AT23638.
- Acetate => Acetyl-CoA. ATP + Acetate + CoA <=> AMP + Diphosphate + Acetyl-CoA (R00235, EC 6.2.1.1). Catalysed by acetyl-CoA synthetase: PP1Y_AT25829.
- 10-Formyltetrahydrofolate => 5,10-Methenyltetrahydrofolate. 5,10-Methenyltetrahydrofolate + H2O <=> 10-Formyltetrahydrofolate + H+ (R01655, EC 3.5.4.9). Catalysed by methylenetetrahydrofolate dehydrogenase (NADP+) / methenyltetrahydrofolate cyclohydrolase: PP1Y_AT2411, PP1Y_Mpl6393.
- 5,10-Methenyltetrahydrofolate => 5,10-Methylenetetrahydrofolate. 5,10-Methylenetetrahydrofolate + NADP+ <=> 5,10-Methenyltetrahydrofolate + NADPH (R01220, EC 1.5.1.5). Catalysed by methylenetetrahydrofolate dehydrogenase (NADP+) / methenyltetrahydrofolate cyclohydrolase: PP1Y_AT2411, PP1Y_Mpl6393.
- 5,10-Methylenetetrahydrofolate => 5-Methyltetrahydrofolate. 5-Methyltetrahydrofolate + NAD+ <=> 5,10-Methylenetetrahydrofolate + NADH + H+ (R07168, EC 1.5.1.54). Catalysed by methylenetetrahydrofolate reductase (NADH): PP1Y_AT35031, PP1Y_Mpl6672.
- 2-Dehydro-3-deoxy-D-gluconate => 2-Dehydro-3-deoxy-6-phospho-D-gluconate. ATP + 2-Dehydro-3-deoxy-D-gluconate <=> ADP + 2-Dehydro-3-deoxy-6-phospho-D-gluconate (R01541, EC 2.7.1.45). Catalysed by 2-dehydro-3-deoxygluconokinase: PP1Y_Mpl4736.
- Oxaloacetate => Phosphoenolpyruvate. ATP + Oxaloacetate <=> ADP + Phosphoenolpyruvate + CO2 (R00341, EC 4.1.1.49). Catalysed by phosphoenolpyruvate carboxykinase (ATP): PP1Y_AT28221.
- D-Ribose 5-phosphate <=> 5-Phospho-alpha-D-ribose 1-diphosphate. ATP + D-Ribose 5-phosphate <=> AMP + 5-Phospho-alpha-D-ribose 1-diphosphate (R01049, EC 2.7.6.1). Catalysed by ribose-phosphate pyrophosphokinase: PP1Y_AT24010, PP1Y_AT35861, PP1Y_Mpl6065.
- (Z)-But-2-ene-1,2,3-tricarboxylate <=> (2S,3R)-3-Hydroxybutane-1,2,3-tricarboxylate. (2S,3R)-3-Hydroxybutane-1,2,3-tricarboxylate <=> (Z)-But-2-ene-1,2,3-tricarboxylate + H2O (R04425, EC 4.2.1.99). Catalysed by aconitate hydratase 2 / 2-methylisocitrate dehydratase: PP1Y_AT11916; aconitate hydratase A / 2-methylisocitrate dehydratase: PP1Y_AT35121.
- (S)-3-Hydroxybutanoyl-CoA <=> Acetoacetyl-CoA. (S)-3-Hydroxybutanoyl-CoA + NADP+ <=> Acetoacetyl-CoA + NADPH + H+ (R01976, EC 1.1.1.157). Catalysed by 3-hydroxybutyryl-CoA dehydrogenase: PP1Y_AT1056.
- 2-Oxoglutarate => Succinyl-CoA. 2-Oxoglutarate + CoA + NAD+ <=> Succinyl-CoA + CO2 + NADH + H+ (R08549, EC 1.2.1.105). Catalysed by 2-oxoglutarate dehydrogenase E1 component: PP1Y_AT17276; dihydrolipoyl dehydrogenase: PP1Y_AT17260, PP1Y_AT25757; 2-oxoglutarate dehydrogenase E2 component (dihydrolipoamide succinyltransferase): PP1Y_AT17267.
- alpha-D-Glucose 6-phosphate <=> beta-D-Fructose 6-phosphate (R02740, EC 5.3.1.9). Catalysed by glucose-6-phosphate isomerase: PP1Y_AT29797.
- L-Serine => Ammonia + Pyruvate. L-Serine <=> Pyruvate + Ammonia (R00220, EC 4.3.1.17, 4.3.1.19). Catalysed by L-serine dehydratase: PP1Y_AT4530; threonine dehydratase: PP1Y_AT30002, PP1Y_AT5484.
- Formate => CO2. Formate + NAD+ <=> H+ + CO2 + NADH (R00519, EC 1.17.1.9). Catalysed by formate dehydrogenase major subunit: PP1Y_AT21382; formate dehydrogenase iron-sulfur subunit: PP1Y_AT21369; formate dehydrogenase subunit delta: PP1Y_AT21411; formate dehydrogenase subunit gamma: PP1Y_AT21359.
- D-Gluconic acid => 6-Phospho-D-gluconate. ATP + D-Gluconic acid <=> ADP + 6-Phospho-D-gluconate (R01737, EC 2.7.1.12). Catalysed by gluconokinase: PP1Y_AT5326.
- Formaldehyde => Formate. S-Formylglutathione + H2O <=> Formate + Glutathione (R00527, EC 3.1.2.12). Catalysed by S-formylglutathione hydrolase: PP1Y_AT9409.
- Formaldehyde => Formate. S-(Hydroxymethyl)glutathione + NAD+ <=> S-Formylglutathione + NADH + H+ (R06983, EC 1.1.1.284). Catalysed by S-(hydroxymethyl)glutathione dehydrogenase / alcohol dehydrogenase: PP1Y_AT9397, PP1Y_Mpl3283.
- Links beta-D-Glucose and D-Glucono-1,5-lactone. beta-D-Glucose + NAD+ <=> D-Glucono-1,5-lactone + NADH + H+ (R01520, EC 1.1.1.47). Catalysed by glucose 1-dehydrogenase: PP1Y_AT5493.
- D-Glucono-1,5-lactone => D-Gluconic acid. D-Glucono-1,5-lactone + H2O <=> D-Gluconic acid (R01519, EC 3.1.1.17). Catalysed by gluconolactonase: PP1Y_AT20032.
- Links beta-D-Glucose and D-Glucono-1,5-lactone. beta-D-Glucose + NADP+ <=> D-Glucono-1,5-lactone + NADPH + H+ (R01521, EC 1.1.1.47). Catalysed by glucose 1-dehydrogenase: PP1Y_AT5493.

Modules complete in this genome:
- Serine biosynthesis, glycerate-3P => serine (M00020)
- Cysteine biosynthesis, serine => cysteine (M00021)
- Citrate cycle, first carbon oxidation, oxaloacetate => 2-oxoglutarate (M00010)
- Citrate cycle, second carbon oxidation, 2-oxoglutarate => oxaloacetate (M00011)
- Glyoxylate cycle (M00012)
- Glycolysis, core module involving three-carbon compounds (M00002)
- PRPP biosynthesis, ribose-5P => PRPP (M00005)
- Glycolysis (Embden-Meyerhof pathway), glucose => pyruvate (M00001)
- Pentose phosphate pathway, non-oxidative phase, fructose-6P => ribose-5P (M00007)
- Entner-Doudoroff pathway, glucose-6P => glyceraldehyde-3P + pyruvate (M00008)
- Citrate cycle (TCA cycle, Krebs cycle) (M00009)
- Propanoyl-CoA metabolism, propanoyl-CoA => succinyl-CoA (M00741)
- Glycine cleavage system (M00621)
- CAM (Crassulacean acid metabolism), dark (M00168)
- Pyruvate oxidation, pyruvate => acetyl-CoA (M00307)
- CAM (Crassulacean acid metabolism), light (M00169)
